Ubiquinone and other terpenoid-quinone biosynthesis in [Eubacterium] sp. CAG:161 (metagenomic species pangenome msp_0630)
Subsystem of Gut microbiome atlas model msp_0630, a genome-scale metabolic model of [Eubacterium] sp. CAG:161 (metagenomic species pangenome msp_0630). It holds 9 reactions.
The model file names no subsystems; reactions are grouped by the subsystem or pathway that their identifiers have in BiGG, VMH, KEGG or MetaCyc, so a group may be only a fragment of its pathway.

reaction | equation | compartment | EC | gene rule | PMID
L-Tyrosine:2-oxoglutarate aminotransferase | 2-Oxoglutarate + L-Tyrosine <=> L-Glutamate + p-hydroxyphenylpyruvate | cytosol | 2.6.1.1, 2.6.1.1, 2.6.1.9, 2.6.1.5, 2.6.1.57, 2.6.1.9 | - | -
2-octaprenyl-6-hydroxyphenol methylase | S-Adenosyl-L-methionine + 2-Octaprenyl-6-hydroxyphenol => S-Adenosyl-homocysteine + H+ + 2-Octaprenyl-6-methoxyphenol | cytosol | 2.1.1.64 | - | -
3-demethylubiquinone-9 3-o-methyltransferase | S-Adenosyl-L-methionine + 2-Octaprenyl-3-methyl-5-hydroxy-6-methoxy-1,4-benzoquinone <=> S-Adenosyl-homocysteine + Ubiquinone-8 | cytosol | 2.1.1.64 | - | -
S-adenosyl-L-methionine:3-polyprenylcatechol 1-O-methyltransferase | S-Adenosyl-L-methionine + 3-Polyprenylcatechol <=> S-Adenosyl-homocysteine + 2-Polyprenyl-6-methoxyphenol | cytosol | 2.1.1.- | - | -
rxn03397 | S-Adenosyl-L-methionine + 2-Octaprenyl-6-methoxy-1,4-benzoquinone => S-Adenosyl-homocysteine + H+ + 2-Octaprenyl-3-methyl-6-methoxy-1,4-benzoquinone | cytosol | 2.1.1.- | - | -
rxn04674 | S-Adenosyl-L-methionine + Demethylphylloquinone => S-Adenosyl-homocysteine + H+ + Vitamin K1 | cytosol | 2.1.1.- | - | -
rxn05023 | H2O + 1,4-Dihydroxy-2-naphthoyl-CoA => CoA + H+ + 1-4-Dihydroxy-2-naphthoate | cytosol | 3.1.2.- | - | -
s-adenosylmethione:2-demethylmenaquinol methyltransferase | S-Adenosyl-L-methionine + H+ + 2dmmq7 => S-Adenosyl-homocysteine + mql7 | cytosol | 2.1.1.- | - | -
2-succinyl-5-enolpyruvyl-6-hydroxy-3-cyclohexene-1-carboxylate | 2-Oxoglutarate + H+ + Isochorismate => CO2 + 2-Succinyl-5-enolpyruvyl-6-hydroxy-3-cyclohexene-1-carboxylate | cytosol | 2.2.1.9 | - | -